Metabolic pathways - Halorhodospira halochloris (part 5 of 6)
KEGG pathway hhk01100
Organism: Halorhodospira halochloris (Prokaryotes > Bacteria > other Gammaproteobacteria > Halorhodospira)
Derived from the reference map by orthology, which does not show that the pathway is active here.

## Further reactions
* alpha-D-Glucose 6-phosphate <=> beta-D-Glucose 6-phosphate (R02739, EC 5.3.1.9). Catalysed by glucose-6-phosphate isomerase: pgi.
* D-Ribulose 1,5-bisphosphate <=> 2-Phosphoglycolate + 3-Phospho-D-glycerate. D-Ribulose 1,5-bisphosphate + Oxygen <=> 3-Phospho-D-glycerate + 2-Phosphoglycolate (R03140, EC 4.1.1.39). Catalysed by ribulose-bisphosphate carboxylase large chain: cbbL; ribulose-bisphosphate carboxylase small chain: rbcS.
* 2-Phosphoglycolate <=> Glycolate. 2-Phosphoglycolate + H2O <=> Glycolate + Orthophosphate (R01334, EC 3.1.3.18). Catalysed by phosphoglycolate phosphatase: gph1 (HH1059_18150).
* Phenylacetic acid <=> Phenylacetyl-CoA. ATP + Phenylacetic acid + CoA <=> AMP + Diphosphate + Phenylacetyl-CoA (R02539, EC 6.2.1.30). Catalysed by phenylacetate-CoA ligase: paaK-2 (HH1059_07140).
* Coproporphyrin III <=> Fe-coproporphyrin III. Fe-coproporphyrin III + 2 H+ <=> Coproporphyrin III + Fe2+ (R11329, EC 4.99.1.9). Catalysed by protoporphyrin/coproporphyrin ferrochelatase: hemH2.
* L-Leucine <=> 4-Methyl-2-oxopentanoate. L-Leucine + 2-Oxoglutarate <=> 4-Methyl-2-oxopentanoate + L-Glutamate (R01090, EC 2.6.1.42). Catalysed by branched-chain amino acid aminotransferase: ilvE.
* D-Mannose 6-phosphate <=> D-Mannose 1-phosphate (R01818, EC 5.4.2.8). Catalysed by phosphomannomutase / phosphoglucomutase: algC.
* Oxaloacetate <=> L-Aspartate. L-Aspartate + 2-Oxoglutarate <=> Oxaloacetate + L-Glutamate (R00355, EC 2.6.1.1). Catalysed by aspartate aminotransferase: aspC.
* N-Acetyl-L-citrulline <=> L-Citrulline. N-Acetyl-L-citrulline + H2O <=> Acetate + L-Citrulline (R09107, EC 3.5.1.16). Catalysed by acetylornithine deacetylase: HH1059_17780.
* Anthraniloyl-CoA <=> 2-Methylquinolin-4-ol. Anthraniloyl-CoA + 2 Malonyl-CoA <=> 2-Methylquinolin-4-ol + 3 CO2 + 3 CoA (R12049, EC 2.3.1.-). Catalysed by acyl carrier protein: acpP (HH1059_12980).
* Indoleglycerol phosphate <=> Indole. Indoleglycerol phosphate <=> Indole + D-Glyceraldehyde 3-phosphate (R02340, EC 4.2.1.20). Catalysed by tryptophan synthase alpha chain: trpA; tryptophan synthase beta chain: trpB_2; tryptophan synthase beta chain: trpB_1.
* Nitrogen <=> Ammonia. 16 ATP + Nitrogen + 8 Reduced ferredoxin + 8 H+ + 16 H2O <=> 16 Orthophosphate + 16 ADP + 8 Oxidized ferredoxin + 2 Ammonia + Hydrogen (R05185, EC 1.18.6.1). Catalysed by nitrogenase molybdenum-iron protein alpha chain: nifD (HH1059_12180); nitrogenase iron protein NifH: nifH (HH1059_12170); nitrogenase molybdenum-iron protein beta chain: nifK (HH1059_12190).
* Acetate <=> Acetyl-CoA. ATP + Acetate + CoA <=> AMP + Diphosphate + Acetyl-CoA (R00235, EC 6.2.1.1). Catalysed by acetyl-CoA synthetase: acsA2 (HH1059_09480), acsA (HH1059_15310).
* 5,10-Methylenetetrahydrofolate <=> 5-Methyltetrahydrofolate. 5-Methyltetrahydrofolate + NAD+ <=> 5,10-Methylenetetrahydrofolate + NADH + H+ (R07168, EC 1.5.1.54). Catalysed by methylenetetrahydrofolate reductase (NADH): metF (HH1059_14660).
* L-Threonine <=> 2-Oxobutanoate. L-Threonine <=> 2-Oxobutanoate + Ammonia (R00996, EC 4.3.1.19). Catalysed by threonine dehydratase: ilvA1 (HH1059_00560).
* 7,8-Dihydroneopterin 3'-triphosphate <=> 6-Pyruvoyltetrahydropterin. 7,8-Dihydroneopterin 3'-triphosphate <=> 6-Pyruvoyltetrahydropterin + Triphosphate (R04286, EC 4.2.3.12). Catalysed by 6-pyruvoyltetrahydropterin/6-carboxytetrahydropterin synthase: HH1059_00780.
* Lycopene <=> 1-Hydroxy-1,2-dihydrolycopene. Lycopene + H2O <=> 1-Hydroxy-1,2-dihydrolycopene (R07519, EC 4.2.1.131). Catalysed by carotenoid 1,2-hydratase: HH1059_06240.
* Anhydrorhodovibrin <=> Rhodovibrin. Anhydrorhodovibrin + H2O <=> Rhodovibrin (R07522, EC 4.2.1.131). Catalysed by carotenoid 1,2-hydratase: HH1059_06240.
* Ammonia <=> L-Glutamine. ATP + L-Glutamate + Ammonia <=> ADP + Orthophosphate + L-Glutamine (R00253, EC 6.3.1.2). Catalysed by glutamine synthetase: glnA_1 (HH1059_00110), glnA_2 (HH1059_06570).
* (2R)-3-Sulfolactate <=> 3-Sulfopyruvate. (2R)-3-Sulfolactate + NAD+ <=> 3-Sulfopyruvate + NADH + H+ (R07136, EC 1.1.1.37). Catalysed by malate dehydrogenase: mdh.
* L-Serine <=> Pyruvate. L-Serine <=> Pyruvate + Ammonia (R00220, EC 4.3.1.19). Catalysed by threonine dehydratase: ilvA1.
* 8-Amino-7-(carboxyamino)nonanoate <=> Dethiobiotin. 8-Amino-7-(carboxyamino)nonanoate + ATP <=> Dethiobiotin + ADP + Orthophosphate (R12934, EC 6.3.3.3). Catalysed by dethiobiotin synthetase: bioD.
* CDP-4-dehydro-6-deoxy-D-glucose <=> CDP-4-dehydro-3,6-dideoxy-D-glucose. CDP-4-dehydro-3,6-dideoxy-D-glucose + NAD+ + H2O <=> CDP-4-dehydro-6-deoxy-D-glucose + NADH + H+ (R03391, EC 1.17.1.1). Catalysed by CDP-4-dehydro-6-deoxyglucose reductase, E3: HH1059_01740.
* CDP-4-dehydro-6-deoxy-D-glucose <=> CDP-4-dehydro-3,6-dideoxy-D-glucose. CDP-4-dehydro-3,6-dideoxy-D-glucose + NADP+ + H2O <=> CDP-4-dehydro-6-deoxy-D-glucose + NADPH + H+ (R03392, EC 1.17.1.1). Catalysed by CDP-4-dehydro-6-deoxyglucose reductase, E3: HH1059_01740.
* Decaprenol phosphate + UDP-N-acetyl-D-glucosamine <=> GlcNAc-pyrophosphoryldecaprenol. UDP-N-acetyl-D-glucosamine + Decaprenol phosphate <=> UMP + GlcNAc-pyrophosphoryldecaprenol (R12075, EC 2.7.8.35). Catalysed by UDP-GlcNAc:undecaprenyl-phosphate/decaprenyl-phosphate GlcNAc-1-phosphate transferase: wecA (HH1059_19020).
* gamma-Carotene <=> 1'-Hydroxy-gamma-carotene. gamma-Carotene + H2O <=> 1'-Hydroxy-gamma-carotene (R07516, EC 4.2.1.131). Catalysed by carotenoid 1,2-hydratase: HH1059_06240.
* 1D-myo-Inositol 3-phosphate <=> myo-Inositol. 1D-myo-Inositol 3-phosphate + H2O <=> myo-Inositol + Orthophosphate (R01187, EC 3.1.3.25). Catalysed by myo-inositol-1(or 4)-monophosphatase: suhB (HH1059_10310).
* (S)-Malate <=> Pyruvate + CO2. (S)-Malate + NADP+ <=> Pyruvate + CO2 + NADPH + H+ (R00216, EC 1.1.1.40). Catalysed by malate dehydrogenase (oxaloacetate-decarboxylating)(NADP+): maeB (HH1059_24460).
* UDP-alpha-D-galactose <=> UDP-glucose. UDP-glucose <=> UDP-alpha-D-galactose (R00291, EC 5.1.3.2). Catalysed by UDP-glucose 4-epimerase: HH1059_04010, HH1059_04250.
* 1-Acyl-sn-glycerol 3-phosphate <=> Phosphatidate. Phosphatidate + CoA <=> 1-Acyl-sn-glycerol 3-phosphate + Acyl-CoA (R02241, EC 2.3.1.51). Catalysed by 1-acyl-sn-glycerol-3-phosphate acyltransferase: HH1059_00050.
* (S)-1-Pyrroline-5-carboxylate <=> L-Proline. L-Proline + NAD+ <=> (S)-1-Pyrroline-5-carboxylate + NADH + H+ (R01248, EC 1.5.1.2). Catalysed by pyrroline-5-carboxylate reductase: proC.
* 3-(Methylthio)propanoyl-CoA <=> 3-(Methylthio)acryloyl-CoA. 3-(Methylthio)propanoyl-CoA + Acceptor <=> 3-(Methylthio)acryloyl-CoA + Reduced acceptor (R11130, EC 1.3.99.41). Catalysed by 3-(methylsulfanyl)propanoyl-CoA dehydrogenase: HH1059_15380.
* Prephenate <=> Phenylpyruvate. Prephenate <=> Phenylpyruvate + H2O + CO2 (R01373, EC 4.2.1.51). Catalysed by chorismate mutase / prephenate dehydratase: pheA.
* Phenylpyruvate <=> L-Phenylalanine. L-Phenylalanine + 2-Oxoglutarate <=> Phenylpyruvate + L-Glutamate (R00694, EC 2.6.1.1, 2.6.1.9). Catalysed by aspartate aminotransferase: aspC; histidinol-phosphate aminotransferase: hisC2_1, hisC2_2.
* alpha-D-Glucose 6-phosphate <=> D-Glucose 1-phosphate. D-Glucose 1-phosphate <=> alpha-D-Glucose 6-phosphate (R00959, EC 5.4.2.2). Catalysed by phosphomannomutase / phosphoglucomutase: algC.
* L-Arogenate <=> L-Phenylalanine. L-Arogenate <=> L-Phenylalanine + H2O + CO2 (R00691, EC 4.2.1.51). Catalysed by chorismate mutase / prephenate dehydratase: pheA.
* Hexadecanoic acid <=> Palmitoyl-CoA. ATP + Hexadecanoic acid + CoA <=> AMP + Palmitoyl-CoA + Diphosphate (R01280, EC 6.2.1.3). Catalysed by long-chain-fatty-acid---CoA ligase: faa1 (HH1059_11700), HH1059_16240.
* Ubiquinone + NADH + H+ => Ubiquinol + NAD+. Ubiquinone + NADH + H+ + 4 H+ <=> Ubiquinol + NAD+ + 4 H+ (R11945, EC 7.1.1.2). Catalysed by NADH-quinone oxidoreductase subunit A: nuoA (HH1059_10640); NADH-quinone oxidoreductase subunit B: nuoB1 (HH1059_10650); NADH-quinone oxidoreductase subunit C: nuoC (HH1059_10660); NADH-quinone oxidoreductase subunit D: nuoD (HH1059_10670); NADH-quinone oxidoreductase subunit E: nuoE (HH1059_10680); NADH-quinone oxidoreductase subunit F: nuoF (HH1059_10690); NADH-quinone oxidoreductase subunit G: nuoG (HH1059_10700); NADH-quinone oxidoreductase subunit H: nuoH (HH1059_10710); NADH-quinone oxidoreductase subunit I: nuoI (HH1059_10720); NADH-quinone oxidoreductase subunit J: nuoJ (HH1059_10730); NADH-quinone oxidoreductase subunit K: nuoK (HH1059_10740); NADH-quinone oxidoreductase subunit L: nuoL (HH1059_10750); NADH-quinone oxidoreductase subunit M: nuoM (HH1059_10760); NADH-quinone oxidoreductase subunit N: nuoN (HH1059_10770).
* D-Ribose 5-phosphate <=> 5-Phospho-alpha-D-ribose 1-diphosphate. ATP + D-Ribose 5-phosphate <=> AMP + 5-Phospho-alpha-D-ribose 1-diphosphate (R01049, EC 2.7.6.1). Catalysed by ribose-phosphate pyrophosphokinase: prs (HH1059_24040).
* Hydrogen sulfide <=> Sulfur. Hydrogen sulfide + 2 Ferricytochrome c <=> Sulfur + 2 Ferrocytochrome c + 2 H+ (R09499, EC 1.8.2.3). Catalysed by sulfide dehydrogenase [flavocytochrome c] flavoprotein chain: fccB-2 (HH1059_07180); cytochrome subunit of sulfide dehydrogenase: HH1059_07170.
* 2-Oxoadipate <=> Glutaryl-CoA. 2-Oxoadipate + CoA + NAD+ <=> Glutaryl-CoA + CO2 + NADH + H+ (R01933, EC 1.2.1.-). Catalysed by dihydrolipoyl dehydrogenase: lpdG, HH1059_19430, lpdA; 2-oxoglutarate dehydrogenase E2 component (dihydrolipoamide succinyltransferase): sucB.
* Presqualene diphosphate <=> 4,4'-Diapophytoene. Presqualene diphosphate <=> 4,4'-Diapophytoene + Diphosphate (R09793, EC 2.5.1.96). Catalysed by 4,4'-diapophytoene synthase: HH1059_01750.
* Malonyl-[acyl-carrier protein] + Hexadecanoyl-[acp] <=> 3-Oxostearoyl-[acp]. Hexadecanoyl-[acp] + Malonyl-[acyl-carrier protein] <=> 3-Oxostearoyl-[acp] + Acyl-carrier protein + CO2 (R07762, EC 2.3.1.179, 2.3.1.41). Catalysed by 3-oxoacyl-[acyl-carrier-protein] synthase I: fabB; 3-oxoacyl-[acyl-carrier-protein] synthase II: fabF1.
* 3-Oxostearoyl-[acp] <=> (3R)-3-Hydroxyoctadecanoyl-[acyl-carrier protein]. 3-Oxostearoyl-[acp] + NADPH + H+ <=> (3R)-3-Hydroxyoctadecanoyl-[acyl-carrier protein] + NADP+ (R07763, EC 1.1.1.100). Catalysed by 3-oxoacyl-[acyl-carrier protein] reductase: HH1059_12510, fabG_1.
* (3R)-3-Hydroxyoctadecanoyl-[acyl-carrier protein] <=> (2E)-Octadecenoyl-[acp]. (3R)-3-Hydroxyoctadecanoyl-[acyl-carrier protein] <=> (2E)-Octadecenoyl-[acp] + H2O (R07764, EC 2.3.1.-, 4.2.1.-). Catalysed by 3-hydroxyacyl-[acyl-carrier-protein] dehydratase: fabZ.
* (2E)-Octadecenoyl-[acp] <=> Octadecanoyl-[acyl-carrier protein]. (2E)-Octadecenoyl-[acp] + NADH + H+ <=> Octadecanoyl-[acyl-carrier protein] + NAD+ (R07765, EC 1.3.1.9). Catalysed by enoyl-[acyl-carrier protein] reductase I: HH1059_05380.
* CoA <=> Acyl-carrier protein. CoA + Apo-[acyl-carrier protein] <=> Adenosine 3',5'-bisphosphate + Acyl-carrier protein (R01625, EC 2.7.8.7). Catalysed by holo-[acyl-carrier protein] synthase: acpS (HH1059_15970).
* Pantetheine 4'-phosphate <=> Dephospho-CoA. Dephospho-CoA + H2O <=> Pantetheine 4'-phosphate + AMP (R03036, EC 3.6.1.9). Catalysed by nucleoside triphosphate diphosphatase: HH1059_08460.
* (R)-3-Hydroxybutanoyl-CoA <=> Poly-beta-hydroxybutyrate. n (R)-3-Hydroxybutanoyl-CoA <=> Poly-beta-hydroxybutyrate + n CoA (R04254, EC 2.3.1.304). Catalysed by poly[(R)-3-hydroxyalkanoate] polymerase subunit PhaC: phbC (HH1059_02520), HH1059_11830, phbC1 (HH1059_17920), HH1059_18060; poly[(R)-3-hydroxyalkanoate] polymerase subunit PhaE: HH1059_02530.
* 3-Oxopropanoate <=> beta-Alanine. beta-Alanine + 2-Oxoglutarate <=> 3-Oxopropanoate + L-Glutamate (R00908, EC 2.6.1.19). Catalysed by 4-aminobutyrate aminotransferase: HH1059_21960.
* Propanoyl-CoA <=> Propanoyl phosphate. Propanoyl-CoA + Orthophosphate <=> Propanoyl phosphate + CoA (R00921, EC 2.3.1.8). Catalysed by phosphate acetyltransferase: HH1059_17910.
* L-Glutamate <=> L-Glutamine. L-Glutamine + H2O <=> L-Glutamate + Ammonia (R00256, EC 6.3.5.5). Catalysed by carbamoyl-phosphate synthase large subunit: carB; carbamoyl-phosphate synthase small subunit: carA.
* 2-Oxoglutarate <=> L-Glutamate. 2 L-Glutamate + NADP+ <=> L-Glutamine + 2-Oxoglutarate + NADPH + H+ (R00114, EC 1.4.1.13). Catalysed by glutamate synthase (NADPH) large chain: gltB; glutamate synthase (NADPH) small chain: gltD.
* (4R)-4-Hydroxy-2-oxoglutarate <=> L-erythro-4-Hydroxyglutamate. L-erythro-4-Hydroxyglutamate + 2-Oxoglutarate <=> (4R)-4-Hydroxy-2-oxoglutarate + L-Glutamate (R05052, EC 2.6.1.1). Catalysed by aspartate aminotransferase: aspC.
* (4R)-4-Hydroxy-2-oxoglutarate <=> L-erythro-4-Hydroxyglutamate. D-Aspartate + (4R)-4-Hydroxy-2-oxoglutarate <=> Oxaloacetate + L-erythro-4-Hydroxyglutamate (R05053, EC 2.6.1.21). Catalysed by D-alanine transaminase: HH1059_24270.
* Acetate <=> Acetyl adenylate. ATP + Acetate <=> Diphosphate + Acetyl adenylate (R00316, EC 6.2.1.1). Catalysed by acetyl-CoA synthetase: acsA2, acsA.
* Acetyl adenylate <=> Acetyl-CoA. Acetyl adenylate + CoA <=> AMP + Acetyl-CoA (R00236, EC 6.2.1.1). Catalysed by acetyl-CoA synthetase: acsA2, acsA.
* Acetyl phosphate <=> Acetate. Acetyl phosphate + H2O <=> Acetate + Orthophosphate (R00317, EC 3.6.1.7). Catalysed by acylphosphatase: acyP (HH1059_04790).
* L-Cysteate <=> 3-Sulfopyruvate. L-Cysteate + 2-Oxoglutarate <=> 3-Sulfopyruvate + L-Glutamate (R02433, EC 2.6.1.1). Catalysed by aspartate aminotransferase: aspC.
* Pyruvate <=> D-Alanine. D-Alanine + 2-Oxoglutarate <=> Pyruvate + D-Glutamate (R01148, EC 2.6.1.21). Catalysed by D-alanine transaminase: HH1059_24270.
* D-Alanine <=> D-Alanyl-D-alanine. ATP + 2 D-Alanine <=> ADP + Orthophosphate + D-Alanyl-D-alanine (R01150, EC 6.3.2.4). Catalysed by D-alanine-D-alanine ligase: ddlB (HH1059_18200).
* Pyruvate <=> D-Alanine. D-Amino acid + Pyruvate <=> 2-Oxo acid + D-Alanine (R01344, EC 2.6.1.21). Catalysed by D-alanine transaminase: HH1059_24270.
* Pyruvate <=> Mercaptopyruvate. Mercaptopyruvate + Thioredoxin <=> Hydrogen sulfide + Pyruvate + Thioredoxin disulfide (R03105, EC 2.8.1.2). Catalysed by thiosulfate/3-mercaptopyruvate sulfurtransferase: rhdA (HH1059_06960).
* 3-Sulfinylpyruvate <=> 3-Sulfino-L-alanine. 3-Sulfino-L-alanine + 2-Oxoglutarate <=> 3-Sulfinylpyruvate + L-Glutamate (R02619, EC 2.6.1.1). Catalysed by aspartate aminotransferase: aspC.
* L-Cysteine + [Enzyme]-cysteine <=> [Enzyme]-S-sulfanylcysteine. [Enzyme]-cysteine + L-Cysteine <=> [Enzyme]-S-sulfanylcysteine + L-Alanine (R07460, EC 2.8.1.7). Catalysed by cysteine desulfurase: iscS (HH1059_13360).
* Mercaptopyruvate <=> L-Cysteine. L-Cysteine + 2-Oxoglutarate <=> Mercaptopyruvate + Glutamate (R00896, EC 2.6.1.1). Catalysed by aspartate aminotransferase: aspC.
* Phosphoenolpyruvate <=> Pyruvate. Nucleoside triphosphate + Pyruvate <=> NDP + Phosphoenolpyruvate (R02320, EC 2.7.1.40). Catalysed by pyruvate kinase: HH1059_10050, pykA.
* Oxaloacetate <=> L-Aspartate. L-Aspartate + H2O + Oxygen <=> Oxaloacetate + Ammonia + Hydrogen peroxide (R00357, EC 1.4.3.16). Catalysed by L-aspartate oxidase: nadB.
* Glycine <=> N,N-Dimethylglycine. 2 S-Adenosyl-L-methionine + Glycine <=> 2 S-Adenosyl-L-homocysteine + N,N-Dimethylglycine (R10060, EC 2.1.1.156). Catalysed by glycine/sarcosine N-methyltransferase: HH1059_14700.
* 2-Oxoglutarate <=> Succinyl-CoA. 2-Oxoglutarate + CoA + NAD+ <=> Succinyl-CoA + CO2 + NADH + H+ (R08549, EC 1.2.1.105). Catalysed by 2-oxoglutarate dehydrogenase E1 component: sucA; dihydrolipoyl dehydrogenase: lpdG, HH1059_19430, lpdA; 2-oxoglutarate dehydrogenase E2 component (dihydrolipoamide succinyltransferase): sucB.
* 5'-Methylthioadenosine <=> 5'-S-Methyl-5'-thioinosine. 5'-Methylthioadenosine + H2O <=> 5'-S-Methyl-5'-thioinosine + Ammonia (R09660, EC 3.5.4.31). Catalysed by 5-methylthioadenosine/S-adenosylhomocysteine deaminase: mtaD (HH1059_05580).
* 5'-S-Methyl-5'-thioinosine <=> S-Methyl-5-thio-D-ribose 1-phosphate. 5'-S-Methyl-5'-thioinosine + Orthophosphate <=> Hypoxanthine + S-Methyl-5-thio-D-ribose 1-phosphate (R09668, EC 2.4.2.44). Catalysed by 5'-methylthioinosine phosphorylase: HH1059_12640.
* D-Phenylalanine <=> Phenylpyruvate. D-Phenylalanine + H2O + Quinone <=> Phenylpyruvate + Ammonia + Hydroquinone (R01374, EC 1.4.5.1). Catalysed by D-amino-acid dehydrogenase: dadA (HH1059_10100).
* D-Phenylalanine <=> Phenylpyruvate. D-Phenylalanine + 2-Oxoglutarate <=> Phenylpyruvate + D-Glutamate (R01582, EC 2.6.1.21). Catalysed by D-alanine transaminase: HH1059_24270.
* L-Phenylalanine <=> 2-Phenylacetamide. L-Phenylalanine + Oxygen <=> 2-Phenylacetamide + CO2 (R00698, EC 1.11.1.21). Catalysed by catalase-peroxidase: katG (HH1059_18990).
* 4-Coumaryl alcohol <=> p-Hydroxyphenyl lignin (R04007, EC 1.11.1.21). Catalysed by catalase-peroxidase: katG.
* Coniferyl alcohol <=> Guaiacyl lignin (R02596, EC 1.11.1.21). Catalysed by catalase-peroxidase: katG.
* Sinapyl alcohol <=> Syringyl lignin (R03919, EC 1.11.1.21). Catalysed by catalase-peroxidase: katG.
* Itaconate <=> Itaconyl-CoA. ATP + Itaconate + CoA <=> ADP + Orthophosphate + Itaconyl-CoA (R02404, EC 6.2.1.5). Catalysed by succinyl-CoA synthetase alpha subunit: sucD; succinyl-CoA synthetase beta subunit: sucC.
* D-Fructose 6-phosphate <=> D-Fructose 1,6-bisphosphate. Diphosphate + D-Fructose 6-phosphate <=> Orthophosphate + D-Fructose 1,6-bisphosphate (R00764, EC 2.7.1.90). Catalysed by ATP-dependent phosphofructokinase / diphosphate-dependent phosphofructokinase: pfp.
* D-Ribulose 5-phosphate <=> D-Ribulose. ATP + D-Ribulose <=> ADP + D-Ribulose 5-phosphate (R01526, EC 2.7.1.47). Catalysed by D-ribulokinase: HH1059_23380.
* GTP <=> GMP. GTP + H2O <=> GMP + Diphosphate (R00426, EC 3.6.1.9). Catalysed by nucleoside triphosphate diphosphatase: HH1059_08460.
* GTP <=> Guanosine 3'-diphosphate 5'-triphosphate. ATP + GTP <=> AMP + Guanosine 3'-diphosphate 5'-triphosphate (R00429, EC 2.7.6.5). Catalysed by GTP pyrophosphokinase: HH1059_11410; GTP diphosphokinase / guanosine-3',5'-bis(diphosphate) 3'-diphosphatase: spoT (HH1059_23720).
* Guanosine 3'-diphosphate 5'-triphosphate <=> Guanosine 3',5'-bis(diphosphate). Guanosine 3'-diphosphate 5'-triphosphate + H2O <=> Guanosine 3',5'-bis(diphosphate) + Orthophosphate (R03409, EC 3.6.1.11, 3.6.1.40). Catalysed by exopolyphosphatase / guanosine-5'-triphosphate,3'-diphosphate pyrophosphatase: ppx (HH1059_07020).
* Guanosine 3',5'-bis(diphosphate) <=> GDP. Guanosine 3',5'-bis(diphosphate) + H2O <=> GDP + Diphosphate (R00336, EC 3.1.7.2). Catalysed by GTP diphosphokinase / guanosine-3',5'-bis(diphosphate) 3'-diphosphatase: spoT.
* GDP <=> GTP. GTP + Pyruvate <=> GDP + Phosphoenolpyruvate (R00430, EC 2.7.1.40). Catalysed by pyruvate kinase: HH1059_10050, pykA.
* GTP <=> 3',5'-Cyclic GMP. GTP <=> 3',5'-Cyclic GMP + Diphosphate (R00434, EC 4.6.1.1). Catalysed by adenylate cyclase: HH1059_12600, gidA (HH1059_13090).
* Guanine <=> GMP. GMP + Diphosphate <=> Guanine + 5-Phospho-alpha-D-ribose 1-diphosphate (R01229, EC 2.4.2.8). Catalysed by hypoxanthine phosphoribosyltransferase: HH1059_12630.
* Xanthine <=> Xanthosine 5'-phosphate. Xanthosine 5'-phosphate + Diphosphate <=> Xanthine + 5-Phospho-alpha-D-ribose 1-diphosphate (R02142, EC 2.4.2.8). Catalysed by hypoxanthine phosphoribosyltransferase: HH1059_12630.
* Xanthosine 5'-phosphate <=> Xanthosine. Xanthosine 5'-phosphate + H2O <=> Xanthosine + Orthophosphate (R02719, EC 3.1.3.5). Catalysed by 5'/3'-nucleotidase: surE.
* dGTP <=> dGMP. dGTP + H2O <=> dGMP + Diphosphate (R01855, EC 3.6.1.-). Catalysed by XTP/dITP diphosphohydrolase: yggV (HH1059_23750).
* dGTP <=> Deoxyguanosine. dGTP + H2O <=> Deoxyguanosine + Triphosphate (R01856, EC 3.1.5.1). Catalysed by dGTPase: HH1059_02000.
* Deoxyguanosine <=> dGMP. dGMP + H2O <=> Deoxyguanosine + Orthophosphate (R01968, EC 3.1.3.5). Catalysed by 5'/3'-nucleotidase: surE.
* GTP <=> dGTP. GTP + Formate <=> dGTP + CO2 + H2O (R11633, EC 1.1.98.6). Catalysed by ribonucleoside-triphosphate reductase (formate): HH1059_08830.
* Dihydrofolate <=> Folate. Dihydrofolate + NAD+ <=> Folate + NADH + H+ (R02235, EC 1.5.1.3). Catalysed by dihydrofolate reductase: folA.
* Folate <=> Tetrahydrofolate. Tetrahydrofolate + 2 NAD+ <=> Folate + 2 NADH + 2 H+ (R00937, EC 1.5.1.3). Catalysed by dihydrofolate reductase: folA.
* Folinic acid <=> 5,10-Methenyltetrahydrofolate. ATP + Folinic acid + H+ <=> ADP + Orthophosphate + 5,10-Methenyltetrahydrofolate (R02301, EC 6.3.3.2). Catalysed by 5-formyltetrahydrofolate cyclo-ligase: HH1059_00430.
* Tetrahydrofolate <=> 10-Formyltetrahydrofolate. L-Methionyl-tRNA + 10-Formyltetrahydrofolate <=> Tetrahydrofolate + N-Formylmethionyl-tRNA (R03940, EC 2.1.2.9). Catalysed by methionyl-tRNA formyltransferase: fmt (HH1059_01390).
* Tetrahydrofolate <=> 5,10-Methenyltetrahydrofolate. 5'-Phosphoribosylglycinamide + 5,10-Methenyltetrahydrofolate + H2O <=> 5'-Phosphoribosyl-N-formylglycinamide + Tetrahydrofolate (R04326, EC 2.1.2.2). Catalysed by phosphoribosylglycinamide formyltransferase 1: purN.
* Folate <=> Tetrahydrofolate. Tetrahydrofolate + 2 NADP+ <=> Folate + 2 NADPH + 2 H+ (R00940, EC 1.5.1.3). Catalysed by dihydrofolate reductase: folA.
* Dihydrofolate <=> Folate. Dihydrofolate + NADP+ <=> Folate + NADPH + H+ (R02236, EC 1.5.1.3). Catalysed by dihydrofolate reductase: folA.
* L-Methionine <=> Methanethiol. O-Acetyl-L-homoserine + Methanethiol <=> L-Methionine + Acetate (R00651, EC 2.5.1.49). Catalysed by O-acetylhomoserine (thiol)-lyase: metY (HH1059_22730).
* Thiosulfate <=> Sulfite. Thiosulfate + Cyanide ion <=> Sulfite + Thiocyanate (R01931, EC 2.8.1.1). Catalysed by thiosulfate/3-mercaptopyruvate sulfurtransferase: rhdA.
* P1,P4-Bis(5'-adenosyl)tetraphosphate <=> ADP. P1,P4-Bis(5'-adenosyl)tetraphosphate + H2O <=> 2 ADP (R00125, EC 3.6.1.41). Catalysed by bis(5'-nucleosyl)-tetraphosphatase (symmetrical): apaH (HH1059_00310).
* AMP <=> Adenosine. ATP + Adenosine <=> ADP + AMP (R00185, EC 2.7.1.20). Catalysed by adenosine kinase: HH1059_00320.
* Adenosine <=> Adenine. Adenosine + Orthophosphate <=> Adenine + alpha-D-Ribose 1-phosphate (R01561, EC 2.4.2.1). Catalysed by purine-nucleoside/S-methyl-5'-thioadenosine phosphorylase / adenosine deaminase: yfiH.
* P1,P4-Bis(5'-adenosyl)tetraphosphate <=> ATP. P1,P4-Bis(5'-adenosyl)tetraphosphate + H2O <=> ATP + AMP (R00184, EC 3.6.1.17). Catalysed by bis(5'-nucleosidyl)-tetraphosphatase: HH1059_24780.
* ATP <=> AMP. ATP + H2O <=> AMP + Diphosphate (R00087, EC 3.6.1.9). Catalysed by nucleoside triphosphate diphosphatase: HH1059_08460.
* ATP <=> 3',5'-Cyclic AMP. ATP <=> 3',5'-Cyclic AMP + Diphosphate (R00089, EC 4.6.1.1). Catalysed by adenylate cyclase: HH1059_12600, gidA.
* 3',5'-Cyclic AMP <=> AMP. 3',5'-Cyclic AMP + H2O <=> AMP (R00191, EC 3.1.4.53). Catalysed by 3',5'-cyclic-AMP phosphodiesterase: cpdA (HH1059_05270).
* dATP <=> dADP. dATP + Pyruvate <=> dADP + Phosphoenolpyruvate (R01138, EC 2.7.1.40). Catalysed by pyruvate kinase: HH1059_10050, pykA.
* dADP <=> dAMP. ATP + dAMP <=> ADP + dADP (R01547, EC 2.7.4.3). Catalysed by adenylate kinase: adK.
* dAMP <=> Deoxyadenosine. dAMP + H2O <=> Deoxyadenosine + Orthophosphate (R02088, EC 3.1.3.5). Catalysed by 5'/3'-nucleotidase: surE.
* Deoxyadenosine <=> Deoxyinosine. Deoxyadenosine + H2O <=> Deoxyinosine + Ammonia (R02556, EC 3.5.4.4). Catalysed by adenosine deaminase: HH1059_20590.
* ATP <=> dATP. ATP + Formate <=> dATP + CO2 + H2O (R11634, EC 1.1.98.6). Catalysed by ribonucleoside-triphosphate reductase (formate): HH1059_08830.
* Sulfite <=> Sulfate. Sulfite + Quinone + H2O <=> Sulfate + Hydroquinone (R11487, EC 1.8.5.6). Catalysed by sulfite dehydrogenase (quinone) subunit SoeA: HH1059_16420; sulfite dehydrogenase (quinone) subunit SoeB: HH1059_16410; sulfite dehydrogenase (quinone) subunit SoeC: HH1059_16400.
* S-Methyl-5-thio-D-ribulose 1-phosphate <=> S-Methyl-1-thio-D-xylulose 5-phosphate (R12718, EC 5.3.3.23). Catalysed by S-methyl-5-thioribulose 1-phosphate isomerase: HH1059_21120.
* S-Methyl-1-thio-D-xylulose 5-phosphate <=> 1-Deoxy-D-xylulose 5-phosphate. S-Methyl-1-thio-D-xylulose 5-phosphate + Glutathione <=> 1-Deoxy-D-xylulose 5-phosphate + S-(Methylsulfanyl)glutathione (R12946, EC 2.8.4.6). Catalysed by S-methyl-1-thioxylulose 5-phosphate methylthiotransferase: HH1059_21130.
* Phytyl diphosphate <=> Geranylgeranyl diphosphate. Geranylgeranyl diphosphate + 3 H+ + 3 NADPH <=> Phytyl diphosphate + 3 NADP+ (R02063, EC 1.3.1.83). Catalysed by geranylgeranyl diphosphate/geranylgeranyl-bacteriochlorophyllide a reductase: bchP (HH1059_06380).
* IMP <=> Hypoxanthine. IMP + Diphosphate <=> Hypoxanthine + 5-Phospho-alpha-D-ribose 1-diphosphate (R01132, EC 2.4.2.8). Catalysed by hypoxanthine phosphoribosyltransferase: HH1059_12630.
* all-trans-Neurosporene <=> Chloroxanthin. all-trans-Neurosporene + H2O <=> Chloroxanthin (R07532, EC 4.2.1.131). Catalysed by carotenoid 1,2-hydratase: HH1059_06240.
* Spheroidene <=> Hydroxyspheroidene. Spheroidene + H2O <=> Hydroxyspheroidene (R07536, EC 4.2.1.131). Catalysed by carotenoid 1,2-hydratase: HH1059_06240.
* Spheroidenone <=> Hydroxyspheroidenone. Spheroidenone + H2O <=> Hydroxyspheroidenone (R07539, EC 4.2.1.131). Catalysed by carotenoid 1,2-hydratase: HH1059_06240.
* Dimethylallyl diphosphate <=> tRNA containing 6-isopentenyladenosine. Dimethylallyl diphosphate + tRNA adenine <=> Diphosphate + tRNA containing 6-isopentenyladenosine (R01122, EC 2.5.1.75). Catalysed by tRNA dimethylallyltransferase: miaA (HH1059_05060).
* D-Fructose 1-phosphate <=> Glycerone phosphate. D-Fructose 1-phosphate <=> Glycerone phosphate + D-Glyceraldehyde (R02568, EC 4.1.2.13). Catalysed by fructose-bisphosphate aldolase, class II: HH1059_24600.
* D-Mannose <=> D-Mannose 6-phosphate. Protein N(pi)-phospho-L-histidine + D-Mannose <=> Protein histidine + D-Mannose 6-phosphate (R02630, EC 2.7.1.191). Catalysed by mannose PTS system EIIA component: HH1059_18630.
* beta-D-Glucose <=> beta-D-Glucose 6-phosphate. ATP + beta-D-Glucose <=> ADP + beta-D-Glucose 6-phosphate (R01600, EC 2.7.1.2). Catalysed by glucokinase: glk.
* CTP <=> CMP. CTP + H2O <=> CMP + Diphosphate (R00515, EC 3.6.1.9, 3.6.1.-). Catalysed by nucleoside triphosphate diphosphatase: HH1059_08460; nucleoside triphosphate pyrophosphatase: yhdE (HH1059_18700).
* CMP <=> Cytidine. CMP + H2O <=> Cytidine + Orthophosphate (R00511, EC 3.1.3.5). Catalysed by 5'/3'-nucleotidase: surE.
* CDP <=> CMP. ATP + CMP <=> ADP + CDP (R00512, EC 2.7.4.25). Catalysed by CMP/dCMP kinase: cmk (HH1059_05690).
* dCTP <=> dUTP. dCTP + H2O <=> dUTP + Ammonia (R02325, EC 3.5.4.13). Catalysed by dCTP deaminase: dcd (HH1059_04700).
* dUDP <=> dUMP. ATP + dUMP <=> ADP + dUDP (R02098, EC 2.7.4.9). Catalysed by dTMP kinase: tmk.
* dUTP <=> UTP. UTP + Formate <=> dUTP + CO2 + H2O (R11635, EC 1.1.98.6). Catalysed by ribonucleoside-triphosphate reductase (formate): HH1059_08830.
* CTP <=> dCTP. CTP + Formate <=> dCTP + CO2 + H2O (R11636, EC 1.1.98.6). Catalysed by ribonucleoside-triphosphate reductase (formate): HH1059_08830.
* D-Lysine <=> 6-Amino-2-oxohexanoate. D-Lysine + 2-Oxo acid <=> 6-Amino-2-oxohexanoate + D-Amino acid (R02851, EC 2.6.1.21). Catalysed by D-alanine transaminase: HH1059_24270.
* L-Serine <=> 5,10-Methylenetetrahydromethanopterin. L-Serine + 5,6,7,8-Tetrahydromethanopterin <=> 5,10-Methylenetetrahydromethanopterin + Glycine + H2O (R09099, EC 2.1.2.1). Catalysed by glycine hydroxymethyltransferase: glyA2.
* N-Acetyl-D-glucosamine <=> N-Acetyl-alpha-D-glucosamine 1-phosphate. N-Acetyl-D-glucosamine + ATP <=> N-Acetyl-alpha-D-glucosamine 1-phosphate + ADP (R08968, EC 2.7.1.162, 2.7.1.-). Catalysed by N-acetylmuramate 1-kinase: HH1059_24310.
* Chitobiose <=> N-Acetyl-D-glucosamine. Chitobiose + H2O <=> 2 N-Acetyl-D-glucosamine (R00022, EC 3.2.1.52). Catalysed by beta-N-acetylhexosaminidase: nagZ (HH1059_12620).
* Uroporphyrinogen I <=> Coproporphyrinogen I. Uroporphyrinogen I <=> Coproporphyrinogen I + 4 CO2 (R04972, EC 4.1.1.37). Catalysed by uroporphyrinogen decarboxylase: hemE.
* Protoporphyrin <=> Magnesium protoporphyrin. ATP + Protoporphyrin + Magnesium cation + H2O <=> ADP + Orthophosphate + Magnesium protoporphyrin + 2 H+ (R03877, EC 6.6.1.1). Catalysed by magnesium chelatase subunit H: bchH (HH1059_06080); magnesium chelatase subunit D: HH1059_06200; magnesium chelatase subunit I: HH1059_06190.
* Magnesium protoporphyrin <=> Magnesium protoporphyrin monomethyl ester. S-Adenosyl-L-methionine + Magnesium protoporphyrin <=> S-Adenosyl-L-homocysteine + Magnesium protoporphyrin monomethyl ester (R04237, EC 2.1.1.11). Catalysed by magnesium-protoporphyrin O-methyltransferase: HH1059_06100.
* Divinylprotochlorophyllide <=> Protochlorophyllide. Divinylprotochlorophyllide + 2 H+ <=> Protochlorophyllide (R06271). Catalysed by divinyl protochlorophyllide a 8-vinyl-reductase: bchJ (HH1059_06170).
* Chlorophyllide <=> Chlorophyll a. Chlorophyllide + Phytyl diphosphate <=> Chlorophyll a + Diphosphate (R06284, EC 2.5.1.62). Catalysed by chlorophyll/bacteriochlorophyll a synthase: HH1059_06400.
* Protochlorophyllide <=> Chlorophyllide. Chlorophyllide + Oxidized ferredoxin + 2 ADP + 2 Orthophosphate <=> Protochlorophyllide + Reduced ferredoxin + 2 ATP + 2 H2O (R06282, EC 1.3.7.7). Catalysed by light-independent protochlorophyllide reductase subunit L: bchL (HH1059_06090); light-independent protochlorophyllide reductase subunit N: bchN (HH1059_06060); light-independent protochlorophyllide reductase subunit B: chlB (HH1059_06070).
* Hydroxyproline <=> L-1-Pyrroline-3-hydroxy-5-carboxylate. Hydroxyproline + NAD+ <=> L-1-Pyrroline-3-hydroxy-5-carboxylate + NADH + H+ (R03291, EC 1.5.1.2). Catalysed by pyrroline-5-carboxylate reductase: proC.
* Hydroxyproline <=> L-1-Pyrroline-3-hydroxy-5-carboxylate. Hydroxyproline + NADP+ <=> L-1-Pyrroline-3-hydroxy-5-carboxylate + NADPH + H+ (R03293, EC 1.5.1.2). Catalysed by pyrroline-5-carboxylate reductase: proC.
* alpha-D-Ribose 1-phosphate <=> D-Ribose 5-phosphate (R01057, EC 5.4.2.2). Catalysed by phosphomannomutase / phosphoglucomutase: algC.
* UMP <=> UTP. UTP + H2O <=> UMP + Diphosphate (R00662, EC 3.6.1.9, 3.6.1.-). Catalysed by nucleoside triphosphate diphosphatase: HH1059_08460; nucleoside triphosphate pyrophosphatase: yhdE.
* UMP <=> Uridine. UMP + H2O <=> Uridine + Orthophosphate (R00963, EC 3.1.3.5). Catalysed by 5'/3'-nucleotidase: surE.
* UMP <=> Uracil. UMP + Diphosphate <=> Uracil + 5-Phospho-alpha-D-ribose 1-diphosphate (R00966, EC 2.4.2.9). Catalysed by pyrimidine operon attenuation protein / uracil phosphoribosyltransferase: pyrR (HH1059_23470).
* Riboflavin <=> FMN. FMN + H2O <=> Riboflavin + Orthophosphate (R00548, EC 3.1.3.102). Catalysed by FMN hydrolase / 5-amino-6-(5-phospho-D-ribitylamino)uracil phosphatase: HH1059_15120.
* Thiamin diphosphate <=> Thiamin triphosphate. Thiamin diphosphate + ADP <=> Thiamin triphosphate + AMP (R11319, EC 2.7.4.3). Catalysed by adenylate kinase: adK.
